Nucleotides and nucleic acids in an organism or community that the file does not name
Subsystem of universe_archaea (cdanielmachado/carveme), a genome-scale metabolic model of an organism or community that the file does not name. It holds 14 reactions.
The model file names no subsystems; reactions are grouped by the subsystem or pathway that their identifiers have in BiGG, VMH, KEGG or MetaCyc, so a group may be only a fragment of its pathway.

- 3 AMP + H2O ⇌ Adenosine + Phosphate in the cytosol. 3  nucleotidase  3  AMP (EC 3.1.3.6), no gene assigned.
- 3 UMP + H2O ⇌ Phosphate + Uridine in the cytosol. 3  nucleotidase  3  UMP (EC 3.1.3.6), no gene assigned.
- 3 CMP + H2O ⇌ Cytidine + Phosphate in the cytosol. 3  nucleotidase  3  cMP (EC 3.1.3.6), no gene assigned.
- Guanosine 3 phosphate + H2O ⇌ Guanosine + Phosphate in the cytosol. 3  nucleotidase  guanosine 3  phosphate (EC 3.1.3.6), no gene assigned.
- ATP + Deoxycytidine → ADP + DCMP + H+ in the cytosol. Deoxycytidine kinase (EC 2.7.1.145, 2.7.1.213, 2.7.1.74), no gene assigned.
- ATP + Deoxyinosine → ADP + DIMP C10H12N4O7P + H+ in the cytosol. Deoxyinosine kinase, no gene assigned.
- GTP + NAD+ → GDP + H+ + NADP+ in the cytosol. NAD kinase  GTP (EC 2.7.1.23), no gene assigned.
- DATP + NAD+ → DADP + H+ + NADP+ in the cytosol. NAD kinase  dATP (EC 2.7.1.23), no gene assigned.
- DGTP + NAD+ → DGDP + H+ + NADP+ in the cytosol. NAD kinase  dGTP (EC 2.7.1.23), no gene assigned.
- DCTP + NAD+ → DCDP + H+ + NADP+ in the cytosol. NAD kinase  dCTP (EC 2.7.1.23), no gene assigned.
- DTTP + NAD+ → DTDP + H+ + NADP+ in the cytosol. NAD kinase  dTTP (EC 2.7.1.23), no gene assigned.
- ATP + N2-Formyl-N1-(5-phospho-D-ribosyl)glycinamide + L-Glutamine + H2O → ADP + 2-(Formamido)-N1-(5-phospho-D-ribosyl)acetamidine + L-Glutamate + 2 H+ + Phosphate in the cytosol. Phosphoribosylformylglycinamidine synthase (EC 6.3.5.3), no gene assigned.
- ATP + 2-(Formamido)-N1-(5-phospho-D-ribosyl)acetamidine → ADP + 5-amino-1-(5-phospho-D-ribosyl)imidazole + H+ + Phosphate in the cytosol. Phosphoribosylaminoimidazole synthetase (EC 6.3.3.1), no gene assigned.
- 2 H2O + O2 + Urate → Allantoin + CO2 + Hydrogen peroxide in the cytosol. Uricase (EC 1.7.3.3), no gene assigned.